Benzoate degradation in Mycobacterium kyorinense
Subsystem of 487514.18 (emmamglass/ProbioticsAndWomensHealth), a genome-scale metabolic model of Mycobacterium kyorinense. It holds 20 reactions and 65 genes.
The model file names no subsystems; reactions are grouped by the subsystem or pathway that their identifiers have in BiGG, VMH, KEGG or MetaCyc, so a group may be only a fragment of its pathway.
Gene identifiers with a prefix, such as sphq:BWQ93_11485, appear to be sequence matches in KEGG and can belong to other species.

1. 4-Carboxymuconolactone carboxy-lyase (rxn02483_c), EC 4.1.1.44
   4-Carboxymuconolactone + H+ → 3-oxoadipate-enol-lactone + CO2  (cytosol)
   Genes: sphq:BWQ93_11485 or mxe:MYXE_10750 or hall:LC1Hm_3070 or mit:OCO_06080 or mphl:MPHLCCUG_03778 or blas:BSY18_825 or gom:D7316_03125 or salf:SMD44_06950 or srl:SOD_c45080 or amq:AMETH_1373 or mxe:MYXE_35430 or phh:AFB00_24455

2. 4-Carboxymethylbut-3-en-4-olide enol-lactonohydrolase (rxn02144_c), EC 3.1.1.24
   3-oxoadipate-enol-lactone + H2O ⇌ 3-Oxoadipate + H+  (cytosol)
   Genes: hhy:Halhy_5648 or dpc:A6048_05550 or pdx:Psed_5053 or rpj:N234_15830 or rgu:A4W93_05460 or nbr:O3I_016940 or salf:SMD44_06950 or kphy:AOZ06_44715 or salf:SMD44_04810 or bts:Btus_0324 or pbf:CFX0092_A0134 or phh:AFB00_24455 or mrm:A7982_10377

3. Protocatechuate:oxygen 3,4-oxidoreductase (decyclizing) (rxn01192_c), EC 1.13.11.3
   Protocatechuate + O2 → 3-Carboxy-cis,cis-muconate + 2 H+  (cytosol)
   Genes: mnv:MNVI_35270 or mxe:MYXE_30340

4. 3-hydroxypimeloyl-CoA:NAD+ oxidoreductase (rxn03617_c), EC 1.1.1.259
   3-Hydroxypimelyl-CoA + NAD ⇌ 3-Ketopimelyl-CoA + NADH + H+  (cytosol)
   Genes: mhad:B586_05760 or cbw:RR42_s3042

5. dicarboxylate 3oxoacyl-coa thiolase (c7:0) (rxn03866_c), EC 2.3.1.-
   CoA + 3-Ketopimelyl-CoA ⇌ Glutaryl-CoA + Acetyl-CoA  (cytosol)
   Genes: mnv:MNVI_10280 or mjd:JDM601_2546 or mia:OCU_11800 or mpa:MAP_2897c or mxe:MYXE_07010 or mxe:MYXE_10810

6. rxn03864 (rxn03864_c), EC 1.1.1.-
   2-Hydroxycyclohexane-1-carboxyl-CoA + NAD → 2-Oxocyclohexane-1-carbonyl-CoA + NADH + H+  (cytosol)
   Genes: cdn:BN940_15401 or sphd:HY78_26210 or mxe:MYXE_11090 or sya:A6768_18570 or bts:Btus_1277 or msal:DSM43276_01244 or aaa:Acav_2076 or msd:MYSTI_04826 or mche:BB28_06810 or mxe:MYXE_44160 or ica:Intca_0379 or pkc:PKB_4310 or mnv:MNVI_11910

7. rxn03871 (rxn03871_c), EC 3.1.2.-
   H2O + 2-Oxocyclohexane-1-carbonyl-CoA ⇌ Pimeloyl-CoA + H+  (cytosol)
   Genes: rrt:4535765_04550

8. pimeloyl-CoA:NAD+ oxidoreductase (rxn03622_c), EC 1.3.1.62
   NAD + Pimeloyl-CoA ⇌ 6-Carboxyhex-2-enoyl-CoA + NADH + H+  (cytosol)
   Genes: reh:H16_B0372 or rme:Rmet_5530 or adn:Alide_3276

9. 2-Hydroxy-4-oxobutane-1,2,4-tricarboxylate 2,3-hydro-lyase (rxn03089_c), EC 4.2.1.83
   4-Carboxy-4-hydroxy-2-oxoadipate ⇌ 4-Oxalomesaconate + H2O  (cytosol)
   Genes: sti:Sthe_2849 or acad:UA74_15750 or gct:GC56T3_2841

10. rxn03896 (rxn03896_c), EC 6.2.1.-
   Hexahydrobenzoic acid + ATP + CoA → Cyclohexane-1-carboxyl-CoA + PPi + AMP + H+  (cytosol)
   Genes: mia:OCU_20990 or paut:Pdca_29220 or mnv:MNVI_17840

11. 4-Hydroxy-4-Methyl-2-Oxoglutarate Pyruvate-Lyase (Pyruvate-Forming) (rxn00004_c), EC 4.1.3.17
   Parapyruvate ⇌ 2 Pyruvate  (cytosol)
   Genes: mll:B1R94_23490

12. 4-Carboxy-4-Hydroxy-2-Oxoadipate Oxaloacetate-Lyase (Pyruvate-Forming) (rxn00255_c), EC 4.1.3.17
   4-Carboxy-4-hydroxy-2-oxoadipate ⇌ Pyruvate + Oxaloacetate  (cytosol)
   Genes: mll:B1R94_23490

13. benzoate 1,2-dioxygenase (rxn03897_c), EC 1.14.12.10
   NADH + O2 + H+ + Benzoate → cis-1,2-dihydroxybenzoate + NAD  (cytosol)
   Genes: bge:BC1002_5951

14. rxn03898 (rxn03898_c), EC 1.14.12.10
   NADPH + O2 + H+ + Benzoate → NADP + cis-1,2-dihydroxybenzoate  (cytosol)
   Genes: bge:BC1002_5951

15. 2,3-dihydroxybenzenesulfonate 2,3-dioxygenase (rxn07602_c), EC 1.13.11.2
   3-Sulfocatechol + H2O + O2 → 2-Hydroxymuconate + 2 H+ + Sulfite  (cytosol)
   Genes: reu:Reut_B5807 or pkd:F8A10_00940

16. (S)-3-Hydroxybutanoyl-CoA:NADP+ oxidoreductase (rxn34632_c), EC 1.1.1.157
   NADPH + H+ + Acetoacetyl-CoA ⇌ NADP + (S)-3-Hydroxybutyryl-CoA  (cytosol)
   Genes: mmal:CKJ54_21755

17. 2-Carboxy-2,5-dihydro-5-oxofuran-2-acetate lyase (decyclizing) (rxn02369_c), EC 5.5.1.2
   4-Carboxymuconolactone → H+ + 3-Carboxy-cis,cis-muconate  (cytosol)
   Genes: mxe:MYXE_30330

18. 2,3-Dihydroxybenzoate carboxy-lyase (rxn00592_c), EC 4.1.1.46
   2,3-Dihydroxybenzoate + H+ → CO2 + Catechol  (cytosol)
   Genes: cnc:CNE_2c07580

19. Catechol:oxygen 2,3-oxidoreductase(decyclizing) (rxn00587_c), EC 1.13.11.2
   O2 + Catechol → 2-Hydroxymuconic semialdehyde + H+  (cytosol)
   Genes: reu:Reut_B5807 or pkd:F8A10_00940

20. 2-Hydroxymuconate-Semialdehyde Formylhydrolase (rxn01896_c), EC 3.7.1.9
   2-Hydroxymuconic semialdehyde + H2O → Formate + H+ + Oxopent-4-enoate  (cytosol)
   Genes: mia:OCU_07410 or fla:SY85_23985

Genes: mia:OCU_07410, fla:SY85_23985, sphq:BWQ93_11485, mxe:MYXE_10750, hall:LC1Hm_3070, mit:OCO_06080, mphl:MPHLCCUG_03778, blas:BSY18_825, gom:D7316_03125, salf:SMD44_06950, srl:SOD_c45080, amq:AMETH_1373, mxe:MYXE_35430, phh:AFB00_24455, mnv:MNVI_35270, mxe:MYXE_30340, hhy:Halhy_5648, dpc:A6048_05550, pdx:Psed_5053, rpj:N234_15830, rgu:A4W93_05460, nbr:O3I_016940, kphy:AOZ06_44715, salf:SMD44_04810, bts:Btus_0324, pbf:CFX0092_A0134, mrm:A7982_10377, mhad:B586_05760, cbw:RR42_s3042, cdn:BN940_15401, sphd:HY78_26210, mxe:MYXE_11090, sya:A6768_18570, bts:Btus_1277, msal:DSM43276_01244, aaa:Acav_2076, msd:MYSTI_04826, mche:BB28_06810, mxe:MYXE_44160, ica:Intca_0379, pkc:PKB_4310, mnv:MNVI_11910, sti:Sthe_2849, acad:UA74_15750, gct:GC56T3_2841, mia:OCU_20990, paut:Pdca_29220, mnv:MNVI_17840, mnv:MNVI_10280, mjd:JDM601_2546, mia:OCU_11800, mpa:MAP_2897c, mxe:MYXE_07010, mxe:MYXE_10810, rrt:4535765_04550, mll:B1R94_23490, reh:H16_B0372, rme:Rmet_5530, adn:Alide_3276, bge:BC1002_5951, reu:Reut_B5807, pkd:F8A10_00940, mmal:CKJ54_21755, mxe:MYXE_30330, cnc:CNE_2c07580